One subsystem of Gut microbiome atlas model msp_0287, a genome-scale metabolic model of Alistipes ihumii (metagenomic species pangenome msp_0287): 15 reactions.
The model file names no subsystems; reactions are grouped by the subsystem or pathway that their identifiers have in BiGG, VMH, KEGG or MetaCyc, so a group may be only a fragment of its pathway.

- H2O + Glycerophosphocholine => Glycerol-3-phosphate + Choline in the cytosol. sn-Glycero-3-phosphocholine glycerophosphohydrolase (EC 3.1.4.2, 3.1.4.46), no gene assigned.
- FAD + Glycerol-3-phosphate <=> Glycerone-phosphate + FADH2 in the cytosol. sn-Glycerol-3-phosphate:(acceptor) 2-oxidoreductase (EC 1.1.99.5), no gene assigned.
- NADH + H+ + Glycerone-phosphate => NAD + Glycerol-3-phosphate in the cytosol. sn-Glycerol-3-phosphate:NAD+ 2-oxidoreductase (EC 1.1.1.8, 1.1.1.94, 1.1.1.261), no gene assigned.
- Glycerol-3-phosphate + CDP-diacylglycerol => CMP + Phosphatidylglycerophosphate in the cytosol. CDPdiacylglycerol:sn-glycerol-3-phosphate 3-phosphatidyltransferase (EC 2.7.8.5), no gene assigned.
- H2O + Phosphatidylglycerophosphate => Phosphate + H+ + Phosphatidylglycerol in the cytosol. Phosphatidylglycerophosphate phosphohydrolase (EC 3.1.3.27), no gene assigned.
- CDP-diacylglycerol + Phosphatidylglycerol => CMP + Cardiolipin in the cytosol. rxn06081 (EC 2.7.8.-), no gene assigned.
- 2 Phosphatidylglycerol <=> Glycerol + Cardiolipin in the cytosol. cardiolipin synthase (EC 2.7.8.-), no gene assigned.
- NADPH + H+ + Glycerone-phosphate => NADP + Glycerol-3-phosphate in the cytosol. sn-Glycerol-3-phosphate:NADP+ 2-oxidoreductase (EC 1.1.1.261, 1.1.1.94), no gene assigned.
- H2O + Glycerophosphoethanolamine => Glycerol-3-phosphate + Aminoethanol in the cytosol. sn-Glycero-3-phosphoethanolamine glycerophosphohydrolase (EC 3.1.4.2, 3.1.4.46), no gene assigned.
- CTP + 1,2-diacyl-sn-glycerol 3-phosphate <=> PPi + CDP-diacylglycerol in the cytosol. CTP:phosphatidate cytidyltransferase (EC 2.7.7.41), no gene assigned.
- H+ + ps_BS => CO2 + Phosphatidylethanolamine in the cytosol. Phsophatidyl-L-serine carboxy-lyase (EC 4.1.1.65), no gene assigned.
- H2O + Phosphatidylethanolamine => Carboxylic acid + H+ + L-1-Lysophosphatidylethanolamine in the cytosol. Phosphatidylethanolamine 1-acylhydrolase (EC 3.1.1.32), no gene assigned.
- S-Adenosyl-L-methionine + Phosphatidylethanolamine => S-Adenosyl-homocysteine + H+ + Phosphatidyl-N-methylethanolamine in the cytosol. S-Adenosyl-L-methionine:phosphatidylethanolamine N-methyltransferase (EC 2.1.1.17), no gene assigned.
- S-Adenosyl-homocysteine + H+ + Lecithin => S-Adenosyl-L-methionine + Phosphatidyl-N-dimethylethanolamine in the cytosol. S-Adenosyl-L-methionine:phosphatidyl-N-methylethanolamine (EC 2.1.1.71), no gene assigned.
- S-Adenosyl-L-methionine + Phosphatidyl-N-methylethanolamine <=> S-Adenosyl-homocysteine + Phosphatidyl-N-dimethylethanolamine in the cytosol. S-Adenosyl-L-methionine:phosphatidyl-N-methylethanolamine (EC 2.1.1.71), no gene assigned.

Subsystem: Glycerophospholipid metabolism